# Ubiquinone and other terpenoid-quinone biosynthesis - Aureimonas sp. OT7
KEGG pathway aala00130
Organism: Aureimonas sp. OT7 (Prokaryotes > Bacteria > Alphaproteobacteria > Aureimonas)
Derived from the reference map by orthology, which does not show that the pathway is active here.
Class: Metabolism > Metabolism of cofactors and vitamins

Ubiquinone (UQ), also called coenzyme Q, and plastoquinone (PQ) are electron carriers in oxidative phosphorylation and photosynthesis, respectively. The quinoid nucleus of ubiquinone is derived from the shikimate pathway; 4-hydroxybenzoate is directly formed from chorismate in bacteria, while it can be formed from either chorismate or tyrosine in yeast. The following biosynthesis of terpenoid moiety involves reactions of prenylation, decarboxylation, and three hydroxylations alternating with three methylations. The order of these reactions are somewhat different between bacteria and yeast. Phylloquinone (vitamin K1), menaquinone (vitamin K2), and tocopherol (vitamin E) are fat-soluble vitamins. Phylloquinone is a compound present in all photosynthetic plants serving as a cofactor for photosystem I-mediated electron transport. Menaquinone is an obligatory component of the electron-transfer pathway in bacteria.

## Ubiquinone biosynthesis, prokaryotes, chorismate (+ polyprenyl-PP) => ubiquinol (module M00117, partly present)
1) Chorismate <=> 4-Hydroxybenzoate. Reaction R01302. No gene is listed for this step.
2) 4-Hydroxybenzoate + all-trans-Polyprenyl diphosphate => 4-Hydroxy-3-polyprenylbenzoate. all-trans-Polyprenyl diphosphate + 4-Hydroxybenzoate <=> 4-Hydroxy-3-polyprenylbenzoate + Diphosphate (R05000, EC 2.5.1.39). Catalysed by 4-hydroxybenzoate polyprenyltransferase: IGS74_08325.
3) 4-Hydroxy-3-polyprenylbenzoate => 2-Polyprenylphenol. Reaction R04985. No gene is listed for this step.
4) 2-Polyprenylphenol => 2-Polyprenyl-6-hydroxyphenol. Reaction R08768. No gene is listed for this step.
5) 2-Polyprenyl-6-hydroxyphenol => 2-Polyprenyl-6-methoxyphenol. 2-Polyprenyl-6-hydroxyphenol + S-Adenosyl-L-methionine <=> 2-Polyprenyl-6-methoxyphenol + S-Adenosyl-L-homocysteine (R08769, EC 2.1.1.222). Catalysed by 2-polyprenyl-6-hydroxyphenyl methylase / 3-demethylubiquinone-9 3-methyltransferase: ubiG (IGS74_18335).
6) 2-Polyprenyl-6-methoxyphenol => 2-Methoxy-6-all-trans-polyprenyl-1,4-benzoquinol. 2-Polyprenyl-6-methoxyphenol + Oxygen <=> 2-Methoxy-6-all-trans-polyprenyl-1,4-benzoquinol + H2O (R12658, EC 1.14.13.-). Catalysed by 2-octaprenyl-6-methoxyphenol hydroxylase: IGS74_00190, IGS74_13415.
7) 2-Methoxy-6-all-trans-polyprenyl-1,4-benzoquinol => 5-Methoxy-2-methyl-3-(all-trans-polyprenyl)benzene-1,4-diol. S-Adenosyl-L-methionine + 2-Methoxy-6-all-trans-polyprenyl-1,4-benzoquinol <=> S-Adenosyl-L-homocysteine + 5-Methoxy-2-methyl-3-(all-trans-polyprenyl)benzene-1,4-diol (R09737, EC 2.1.1.201). Catalysed by demethylmenaquinone methyltransferase / 2-methoxy-6-polyprenyl-1,4-benzoquinol methylase: ubiE (IGS74_19825).
8) 5-Methoxy-2-methyl-3-(all-trans-polyprenyl)benzene-1,4-diol => 3-Demethylubiquinol. Reaction R12067. No gene is listed for this step.
9) 3-Demethylubiquinol => Ubiquinol. S-Adenosyl-L-methionine + 3-Demethylubiquinol <=> S-Adenosyl-L-homocysteine + Ubiquinol (R12657, EC 2.1.1.64). Catalysed by 2-polyprenyl-6-hydroxyphenyl methylase / 3-demethylubiquinone-9 3-methyltransferase: ubiG.

## Further reactions
  Demethylmenaquinol => Menaquinol. Demethylmenaquinol + S-Adenosyl-L-methionine <=> Menaquinol + S-Adenosyl-L-homocysteine (R09736, EC 2.1.1.163). Catalysed by demethylmenaquinone methyltransferase / 2-methoxy-6-polyprenyl-1,4-benzoquinol methylase: ubiE.
  Phylloquinone => Phylloquinol. Phylloquinone + NADH + H+ <=> Phylloquinol + NAD+ (R03816, EC 1.6.5.2). Catalysed by NAD(P)H dehydrogenase (quinone): wrbA (IGS74_02785), wrbA (IGS74_11210); NAD(P)H dehydrogenase (quinone): IGS74_18940.
  Menaquinone => Menaquinol. Menaquinone + H+ + NADH <=> Menaquinol + NAD+ (R02964, EC 1.6.5.2). Catalysed by NAD(P)H dehydrogenase (quinone): wrbA; NAD(P)H dehydrogenase (quinone): IGS74_18940.
  2-Polyprenyl-6-methoxyphenol + Oxygen <=> 2-Polyprenyl-6-methoxy-1,4-benzoquinone + H2O (R08773, EC 1.14.13.-). Catalysed by 2-octaprenyl-6-methoxyphenol hydroxylase: IGS74_00190, IGS74_13415.
  2-Polyprenyl-6-methoxy-1,4-benzoquinone + S-Adenosyl-L-methionine <=> 2-Polyprenyl-3-methyl-6-methoxy-1,4-benzoquinone + S-Adenosyl-L-homocysteine (R08774). Catalysed by demethylmenaquinone methyltransferase / 2-methoxy-6-polyprenyl-1,4-benzoquinol methylase: ubiE.
